A KEGG organism pathway
Organism: Burkholderia pseudomallei MSHR511 (Prokaryotes > Bacteria > Betaproteobacteria > Burkholderia)
Genes are placed on KEGG's reference pathway by orthology. The organism may not use every step.

Reaction sequence 1
1) D-Glucose 1-phosphate => dTDP-glucose. dTTP + D-Glucose 1-phosphate <=> Diphosphate + dTDP-glucose (R02328, EC 2.7.7.24). Catalysed by glucose-1-phosphate thymidylyltransferase: rfbA (BBQ_628).
2) dTDP-glucose => dTDP-4-oxo-6-deoxy-D-glucose. dTDP-glucose <=> dTDP-4-oxo-6-deoxy-D-glucose + H2O (R06513, EC 4.2.1.46). Catalysed by dTDP-glucose 4,6-dehydratase: rfbB (BBQ_627).
3) dTDP-4-oxo-6-deoxy-D-glucose <=> dTDP-4-dehydro-beta-L-rhamnose (R06514, EC 5.1.3.13). Catalysed by dTDP-4-dehydrorhamnose 3,5-epimerase: rfbC (BBQ_629).
4) dTDP-4-dehydro-beta-L-rhamnose => dTDP-L-rhamnose. dTDP-L-rhamnose + NADP+ <=> dTDP-4-dehydro-beta-L-rhamnose + NADPH + H+ (R02777, EC 1.1.1.133). Catalysed by dTDP-4-dehydrorhamnose reductase: rfbD (BBQ_630).

Further reactions
* D-Glucose 1-phosphate <=> D-Glucose 6-phosphate (R08639, EC 5.4.2.2). Catalysed by phosphomannomutase / phosphoglucomutase: BBQ_647.
* 1D-myo-Inositol 3-phosphate => myo-Inositol. 1D-myo-Inositol 3-phosphate + H2O <=> myo-Inositol + Orthophosphate (R01187, EC 3.1.3.25). Catalysed by myo-inositol-1(or 4)-monophosphatase: BBQ_1081.
* myo-Inositol => 2,4,6/3,5-Pentahydroxycyclohexanone. myo-Inositol + NAD+ <=> 2,4,6/3,5-Pentahydroxycyclohexanone + NADH + H+ (R01183, EC 1.1.1.18). Catalysed by myo-inositol 2-dehydrogenase / D-chiro-inositol 1-dehydrogenase: BBQ_1859, BBQ_1860.
* D-Glucose => D-Glucose 6-phosphate. ATP + D-Glucose <=> ADP + D-Glucose 6-phosphate (R00299, EC 2.7.1.2). Catalysed by glucokinase: glk (BBQ_700).

The pathway described above: Streptomycin biosynthesis - Burkholderia pseudomallei MSHR511
KEGG pathway bpsm00521
Class: Metabolism > Biosynthesis of other secondary metabolites

Modules complete in this genome
* dTDP-L-Rha biosynthesis, Glc-1P => dTDP-L-Rha (M00793)
